lane121s003972_shovill (franciscozorrilla/soil_auxo): Transport, Outer Membrane
Organism: an organism or community that the file does not name
22 reactions and 1 gene.
The model file names no subsystems; reactions are grouped by the subsystem or pathway that their identifiers have in BiGG, VMH, KEGG or MetaCyc, so a group may be only a fragment of its pathway.

1. 2 5 diketo D gluconate transport via diffusion  extracellular to periplasm
   2,5-diketo-D-gluconate [extracellular space] <=> 2,5-diketo-D-gluconate [periplasm]

2. Ketogluconate transport via diffusion  extracellular to periplasm
   2-Dehydro-D-gluconate [extracellular space] <=> 2-Dehydro-D-gluconate [periplasm]

3. 3-methylbutanoic acid transport via diffusion (extracellular to periplasm)
   3-Methylbutanoic acid [extracellular space] <=> 3-Methylbutanoic acid [periplasm]
   Genes: contig00003_391

4. 4-hydroxybenzaldehyde transport via diffusion (extracellular to periplasm)
   4-Hydroxybenzaldehyde [extracellular space] <=> 4-Hydroxybenzaldehyde [periplasm]
   Genes: contig00003_391

5. 4-Hydroxybenzoate transport (extracellular)
   4-Hydroxybenzoate [extracellular space] <=> 4-Hydroxybenzoate [periplasm]
   Genes: contig00003_391

6. Adenosine transport via diffusion (extracellular to periplasm)
   Adenosine [extracellular space] <=> Adenosine [periplasm]

7. Arsenate transporter (extracellular to periplasm)
   Arsenate [extracellular space] <=> Arsenate [periplasm]
   Genes: contig00003_391

8. Benzoate transport via diffusion (extracellular to periplasm)
   Benzoate [extracellular space] <=> Benzoate [periplasm]
   Genes: contig00003_391

9. Cellulose export system
   Cellulose (n=4 repeating units) [periplasm] => Cellulose (n=4 repeating units) [extracellular space]

10. Cromate transport via diffusion (extracellular to periplasm)
   Chromate [extracellular space] <=> Chromate [periplasm]
   Genes: contig00003_391

11. Deoxyadenosine transport via diffusion (extracellular to periplasm)
   Deoxyadenosine [extracellular space] <=> Deoxyadenosine [periplasm]

12. Deoxycytidine transport via diffusion (extracellular to periplasm)
   Deoxycytidine [extracellular space] <=> Deoxycytidine [periplasm]

13. Deoxyuridine transport via diffusion (extracellular to periplasm)
   Deoxyuridine [extracellular space] <=> Deoxyuridine [periplasm]

14. Ferric-dicitrate transport via ton system (extracellular)
   Fe(III)dicitrate [extracellular space] + H+ [periplasm] => Fe(III)dicitrate [periplasm] + H+ [cytosol]

15. Guanine transport via diffusion (extracellular to periplasm)
   Guanine [extracellular space] <=> Guanine [periplasm]
   Genes: contig00003_391

16. Inosine transport via diffusion (extracellular to periplasm)
   Inosine [extracellular space] <=> Inosine [periplasm]

17. L-cysteate transport via ABC system  (extracellular to periplasm)
   L-Cysteate [extracellular space] <=> L-Cysteate [periplasm]
   Genes: contig00003_391

18. MaltoseMaltotriose transport via diffusion (extracellular to periplasm) irreversible
   Maltose [extracellular space] => Maltose [periplasm]

19. Oxalate:Formate antiporter (extracellular to periplasm)
   Oxalate [extracellular space] <=> Oxalate [periplasm]
   Genes: contig00003_391

20. Propanol transport via diffusion (extracellular to periplasm)
   1-Propanol [extracellular space] <=> 1-Propanol [periplasm]
   Genes: contig00003_391

21. Salmochelin S4 Fe III transport via ton system extracellular
   H+ [periplasm] + Salmochelin-S4-Fe-III [extracellular space] => H+ [cytosol] + Salmochelin-S4-Fe-III [periplasm]

22. Toluene  outer membrane porin transport
   Toluene [extracellular space] <=> Toluene [periplasm]
   Genes: contig00003_391